Pentose and glucuronate interconversions in Streptococcus equi subsp. zooepidemicus
Subsystem of Path2Models BMID000000141620, a genome-scale metabolic model of Streptococcus equi subsp. zooepidemicus. It holds 10 reactions and 10 genes.
The model assigns no subsystems; reactions are grouped by the KEGG pathway of their KEGG reaction, so a group may be only a fragment of its pathway. Arrows are two-way because the pipeline did not curate directions.

1. D-Ribulose-5-phosphate 3-epimerase, EC 5.1.3.1
   D-xylulose 5-phosphate(2-) <=> D-ribulose 5-phosphate(2-)  (intracellular)
   Genes: SZO_16980

2. 3-dehydro-L-gulonate-6-phosphate carboxy-lyase, EC 4.1.1.85
   H(+) + 3-dehydro-L-gulonate 6-phosphate <=> L-xylulose 5-phosphate(2-) + CO(2)  (intracellular)
   Genes: SZO_01490

3. L-ribulose-5-phosphate 3-epimerase, EC 5.-.-.-, 5.1.3.1, 5.1.3.22
   L-xylulose 5-phosphate(2-) <=> L-ribulose 5-phosphate(2-)  (intracellular)
   Genes: SZO_01500

4. L-ribulose-5-phosphate 4-epimerase, EC 5.1.3.4
   D-xylulose 5-phosphate(2-) <=> L-ribulose 5-phosphate(2-)  (intracellular)
   Genes: SZO_01510

5. beta-D-glucuronoside glucuronosohydrolase, EC 3.2.1.31
   acceptor beta-D-glucuronoside + H2O <=> D-glucopyranuronate + a primary alcohol  (intracellular)
   Genes: SZO_13150

6. D-glucuronate aldose-ketose-isomerase, EC 5.3.1.12
   D-glucopyranuronate <=> D-fructuronate  (intracellular)
   Genes: SZO_13120

7. UTP:alpha-D-glucose-1-phosphate uridylyltransferase, EC 2.7.7.9
   H(+) + diphosphate(3-) + UDP-D-glucose(2-) <=> H(+) + UTP (3-) + alpha-D-glucose 1-phosphate(2-)  (intracellular)
   Genes: SZO_01720 or SZO_17510

8. UDP-glucose:NAD+ 6-oxidoreductase, EC 1.1.1.22
   H2O + UDP-D-glucose(2-) + 2 NAD(+) <=> 3 H(+) + 2 NADH(2-) + UDP-alpha-D-glucuronate(3-)  (intracellular)
   Genes: SZO_01710

9. D-mannonate hydro-lyase, EC 4.2.1.8
   H2O + 2-dehydro-3-deoxy-D-gluconate <=> D-mannonate  (intracellular)
   Genes: SZO_13110

10. D-Galacturonate aldose-ketose-isomerase, EC 5.3.1.12
   D-Tagaturonate <=> alpha-D-galacturonate  (intracellular)
   Genes: SZO_13120

Genes: SZO_16980, SZO_01490, SZO_13150, SZO_01510, SZO_01500, SZO_01720, SZO_17510, SZO_01710, SZO_13120, SZO_13110